A KEGG organism pathway
Organism: Methanobrevibacter sp. AbM4 (Prokaryotes > Archaea > Methanobacteriota > Methanobrevibacter)
Derived from the reference map by orthology, which does not show that the pathway is active here.

Reactions:
* Glycerone phosphate => D-Glyceraldehyde 3-phosphate. D-Glyceraldehyde 3-phosphate <=> Glycerone phosphate (R01015, EC 5.3.1.1). Catalysed by triosephosphate isomerase (TIM): tpiA (Abm4_0334).
* D-Glucose 6-phosphate <=> 1D-myo-Inositol 3-phosphate (R07324, EC 5.5.1.4). Catalysed by myo-inositol-1-phosphate synthase: Abm4_0310.

Compounds on the reference map, across all species:
Acetyl-CoA; D-Glucose 6-phosphate; Glycerone phosphate; D-Glyceraldehyde 3-phosphate; myo-Inositol; D-Glucuronate; 3-Oxopropanoate; D-Tagaturonate; 1,2-Diacyl-sn-glycerol; 2,4,6/3,5-Pentahydroxycyclohexanone; Inositol 1-phosphate; 1-Phosphatidyl-D-myo-inositol; Phytic acid; 1D-myo-Inositol 1,4-bisphosphate; 1D-myo-Inositol 1,3,4-trisphosphate; D-myo-Inositol 1,4,5-trisphosphate; 1D-myo-Inositol 1,3,4,5-tetrakisphosphate; 1-Phosphatidyl-1D-myo-inositol 4-phosphate; 1D-myo-Inositol 1,3,4,5,6-pentakisphosphate; myo-Inositol 4-phosphate; D-Bornesitol; L-Bornesitol; 1D-myo-Inositol 3-phosphate; D-myo-Inositol 1,3-bisphosphate; D-myo-Inositol 3,4-bisphosphate; 3D-3,5/4-Trihydroxycyclohexane-1,2-dione; 1D-myo-Inositol 1,3,4,6-tetrakisphosphate; 1D-myo-Inositol 3,4,5,6-tetrakisphosphate; 1-Phosphatidyl-1D-myo-inositol 3-phosphate; D-myo-Inositol 1,2,4,5,6-pentakisphosphate; Inositol 1,2,3,5,6-pentakisphosphate; 1-Phosphatidyl-D-myo-inositol 4,5-bisphosphate; Phosphatidylinositol-3,4,5-trisphosphate; scyllo-Inositol; 2-Deoxy-5-keto-D-gluconic acid; 2-Deoxy-5-keto-D-gluconic acid 6-phosphate; 1-Diphosinositol pentakisphosphate; 5-PP-InsP5; 1-Phosphatidyl-1D-myo-inositol 3,4-bisphosphate; 1D-myo-Inositol 1,4,5,6-tetrakisphosphate; 1-Phosphatidyl-1D-myo-inositol 3,5-bisphosphate; 1-Phosphatidyl-1D-myo-inositol 5-phosphate; 5-Deoxy-D-glucuronate; CDP-1L-myo-inositol; Bis(1L-myo-inositol)-3,1'-phosphate 1-phosphate; 1D-chiro-Inositol; 1-Keto-D-chiro-inositol; 1D-myo-Inositol 1,5-bis(diphosphate) 2,3,4,6-tetrakisphosphate; 3-Dehydro-scyllo-inosose; 5-Dehydro-L-gluconate

This pathway is Inositol phosphate metabolism - Methanobrevibacter sp. AbM4.
KEGG pathway meb00562
Class: Metabolism > Carbohydrate metabolism

Related pathways:
* Glycolysis / Gluconeogenesis; Citrate cycle (TCA cycle); Pentose and glucuronate interconversions; Glycerophospholipid metabolism
